Vitamin B12 metabolism in Enterococcus faecalis TX1322
Subsystem of AGORA2 Enterococcus faecalis TX1322, a genome-scale metabolic model of Enterococcus faecalis TX1322, version 2.01. It holds 3 reactions and 2 genes.

reaction | equation | compartment | EC | gene rule | PMID
Cobinamide adenyltransferase | ATP + Cobinamide + H+ <=> Adenosyl cobinamide + triphosphate(5-) | cytosol | 2.5.1.17 | 525278.3.peg.468 | -
cob(I)alamin adenosyltransferase | ATP + Cob(I)alamin + H+ <=> Adenosylcobalamin + triphosphate(5-) | cytosol | 2.5.1.17 | 525278.3.peg.468 | -
cob(I)yrinic acid a,c-diamide adenosyltransferase | ATP + Cob(I)yrinate a,c diamide + H+ => Adenosyl cobyrinate diamide + triphosphate(5-) | cytosol | 2.5.1.17 | 525278.3.468_31.peg | -

Genes: 525278.3.peg.468, 525278.3.468_31.peg